# Biosynthesis of cofactors - Terrilactibacillus sp. S3-3
KEGG pathway tei01240
Organism: Terrilactibacillus sp. S3-3 (Prokaryotes > Bacteria > Bacilli > Terrilactibacillus)
The steps and any description are KEGG's general ones. This genome's genes are matched to them by orthology.
Only part of this genome's gene assignments is listed here.
Class: Pathway map

Menaquinone biosynthesis, chorismate (+ polyprenyl-PP) => menaquinol (module M00116, partly present)
1) Chorismate <=> Isochorismate (R01717, EC 5.4.4.2). Catalysed by menaquinone-specific isochorismate synthase: QS257_15455.
2) Isochorismate => 2-Succinyl-5-enolpyruvyl-6-hydroxy-3-cyclohexene-1-carboxylate. Reaction R08165.
3) 2-Succinyl-5-enolpyruvyl-6-hydroxy-3-cyclohexene-1-carboxylate => (1R,6R)-6-Hydroxy-2-succinylcyclohexa-2,4-diene-1-carboxylate. 2-Succinyl-5-enolpyruvyl-6-hydroxy-3-cyclohexene-1-carboxylate <=> (1R,6R)-6-Hydroxy-2-succinylcyclohexa-2,4-diene-1-carboxylate + Pyruvate (R08166, EC 4.2.99.20). Catalysed by 2-succinyl-6-hydroxy-2,4-cyclohexadiene-1-carboxylate synthase: QS257_15420.
4) (1R,6R)-6-Hydroxy-2-succinylcyclohexa-2,4-diene-1-carboxylate => 2-Succinylbenzoate. Reaction R04031.
5) 2-Succinylbenzoate => 2-Succinylbenzoyl-CoA. ATP + 2-Succinylbenzoate + CoA <=> AMP + Diphosphate + 2-Succinylbenzoyl-CoA (R04030, EC 6.2.1.26). Catalysed by o-succinylbenzoate---CoA ligase: QS257_15410.
6) 2-Succinylbenzoyl-CoA => 1,4-Dihydroxy-2-naphthoyl-CoA. 2-Succinylbenzoyl-CoA <=> 1,4-Dihydroxy-2-naphthoyl-CoA + H2O (R07263, EC 4.1.3.36). Catalysed by naphthoate synthase: menB (QS257_15415).
7) 1,4-Dihydroxy-2-naphthoyl-CoA => 1,4-Dihydroxy-2-naphthoate. Reaction R07262.
8) 1,4-Dihydroxy-2-naphthoate + all-trans-Polyprenyl diphosphate => Demethylmenaquinol. all-trans-Polyprenyl diphosphate + 1,4-Dihydroxy-2-naphthoate <=> Demethylmenaquinol + Diphosphate + CO2 (R10757, EC 2.5.1.74). Catalysed by 1,4-dihydroxy-2-naphthoate polyprenyltransferase: QS257_15465.
9) Demethylmenaquinol => Menaquinol. Demethylmenaquinol + S-Adenosyl-L-methionine <=> Menaquinol + S-Adenosyl-L-homocysteine (R09736, EC 2.1.1.163). Catalysed by demethylmenaquinone methyltransferase / 2-methoxy-6-polyprenyl-1,4-benzoquinol methylase: QS257_10705.

NAD biosynthesis, aspartate => quinolinate => NAD (module M00115, partly present)
1) L-Aspartate => Iminoaspartate. L-Aspartate + NAD+ <=> Iminoaspartate + NADH + H+ (R07410, EC 1.4.1.21). Catalysed by aspartate dehydrogenase: QS257_21435. Alternatively: L-Aspartate + NADP+ <=> Iminoaspartate + NADPH + H+ (R07407, EC 1.4.1.21). Catalysed by aspartate dehydrogenase: QS257_21435.
2) Iminoaspartate => Quinolinate. Reaction R04292.
3) Quinolinate => Nicotinate D-ribonucleotide. Nicotinate D-ribonucleotide + Diphosphate + CO2 <=> Quinolinate + 5-Phospho-alpha-D-ribose 1-diphosphate (R03348, EC 2.4.2.19). Catalysed by nicotinate-nucleotide pyrophosphorylase (carboxylating): nadC (QS257_15815).
4) Nicotinate D-ribonucleotide => Deamino-NAD+. ATP + Nicotinate D-ribonucleotide <=> Diphosphate + Deamino-NAD+ (R03005, EC 2.7.7.18). Catalysed by nicotinate-nucleotide adenylyltransferase: QS257_08555.
5) Deamino-NAD+ => NAD+. ATP + Deamino-NAD+ + L-Glutamine + H2O <=> AMP + Diphosphate + NAD+ + L-Glutamate (R00257, EC 6.3.5.1). Catalysed by NAD+ synthase (glutamine-hydrolysing): QS257_19325.

Siroheme biosynthesis, glutamyl-tRNA => siroheme (module M00846, partly present)
1) L-Glutamyl-tRNA(Glu) => (S)-4-Amino-5-oxopentanoate. Reaction R04109.
2) (S)-4-Amino-5-oxopentanoate => 5-Aminolevulinate. 5-Aminolevulinate <=> (S)-4-Amino-5-oxopentanoate (R02272, EC 5.4.3.8). Catalysed by glutamate-1-semialdehyde 2,1-aminomutase: hemL (QS257_07995).
3) 5-Aminolevulinate => Porphobilinogen. Reaction R00036.
4) Porphobilinogen => Hydroxymethylbilane. Reaction R00084.
5) Hydroxymethylbilane => Uroporphyrinogen III. Hydroxymethylbilane <=> Uroporphyrinogen III + H2O (R03165, EC 4.2.1.75). Catalysed by uroporphyrinogen-III synthase: QS257_07980.
6) Uroporphyrinogen III => Precorrin 2. 2 S-Adenosyl-L-methionine + Uroporphyrinogen III <=> 2 S-Adenosyl-L-homocysteine + Precorrin 2 (R03194, EC 2.1.1.107). Catalysed by uroporphyrin-III C-methyltransferase: cobA (QS257_11455).
7) Precorrin 2 => Sirohydrochlorin. Precorrin 2 + NAD+ <=> Sirohydrochlorin + NADH + H+ (R03947, EC 1.3.1.76). Catalysed by precorrin-2 dehydrogenase: QS257_11440.
8) Sirohydrochlorin => Siroheme. Siroheme + 2 H+ <=> Fe2+ + Sirohydrochlorin (R02864, EC 4.99.1.4). Catalysed by sirohydrochlorin ferrochelatase: QS257_11450.

Thiamine biosynthesis, archaea, AIR (+ NAD+) => TMP/TPP (module M00896, partly present)
1) Glycine + NAD+ => ADP-5-ethyl-4-methylthiazole-2-carboxylate. Reaction R12026.
2) ADP-5-ethyl-4-methylthiazole-2-carboxylate => 2-(2-Carboxy-4-methylthiazol-5-yl)ethyl phosphate. Reaction R10711.
3) New starting compound: Aminoimidazole ribotide => 4-Amino-2-methyl-5-(phosphooxymethyl)pyrimidine. Reaction R03472.
4) 4-Amino-2-methyl-5-(phosphooxymethyl)pyrimidine => 4-Amino-5-hydroxymethyl-2-methylpyrimidine diphosphate. ATP + 4-Amino-2-methyl-5-(phosphooxymethyl)pyrimidine <=> ADP + 4-Amino-5-hydroxymethyl-2-methylpyrimidine diphosphate (R04509, EC 2.7.4.7). Catalysed by hydroxymethylpyrimidine/phosphomethylpyrimidine kinase: thiD (QS257_05290).
5) 4-Amino-5-hydroxymethyl-2-methylpyrimidine diphosphate + 2-(2-Carboxy-4-methylthiazol-5-yl)ethyl phosphate => Thiamin monophosphate. 4-Amino-5-hydroxymethyl-2-methylpyrimidine diphosphate + 2-(2-Carboxy-4-methylthiazol-5-yl)ethyl phosphate <=> Thiamin monophosphate + Diphosphate + CO2 (R10712, EC 2.5.1.3). Catalysed by thiamine-phosphate pyrophosphorylase: thiE (QS257_05305).
6) Thiamin monophosphate => Thiamin diphosphate. ATP + Thiamin monophosphate <=> ADP + Thiamin diphosphate (R00617, EC 2.7.4.16). Catalysed by thiamine-monophosphate kinase: thiL (QS257_03785).

Adenine ribonucleotide biosynthesis, IMP => ADP,ATP (module M00049, partly present)
1) IMP => N6-(1,2-Dicarboxyethyl)-AMP. Reaction R01135.
2) N6-(1,2-Dicarboxyethyl)-AMP => AMP. N6-(1,2-Dicarboxyethyl)-AMP <=> Fumarate + AMP (R01083, EC 4.3.2.2). Catalysed by adenylosuccinate lyase: purB (QS257_04135).
3) AMP => ADP. Reaction R00127 or R00333.
4) ADP => ATP. ATP + NDP <=> ADP + Nucleoside triphosphate (R00331, EC 2.7.4.6). Catalysed by nucleoside-diphosphate kinase: ndk (QS257_10715).

Further reactions
* Protoporphyrinogen IX => Protoporphyrin. Protoporphyrinogen IX + 3 Oxygen <=> Protoporphyrin + 3 Hydrogen peroxide (R03222, EC 1.3.3.4). Catalysed by protoporphyrinogen/coproporphyrinogen III oxidase: hemG (QS257_15595).
* Protoporphyrin => Heme. Protoporphyrin + Fe2+ <=> Heme + 2 H+ (R00310, EC 4.98.1.1). Catalysed by protoporphyrin/coproporphyrin ferrochelatase: hemH (QS257_15605).
* 3-Ketoglutaryl-[acp] methyl ester => 3-Hydroxyglutaryl-[acp] methyl ester. 3-Ketoglutaryl-[acp] methyl ester + NADPH + H+ <=> 3-Hydroxyglutaryl-[acp] methyl ester + NADP+ (R10116, EC 1.1.1.100). Catalysed by 3-oxoacyl-[acyl-carrier protein] reductase: QS257_13165, fabG (QS257_17325).
* Enoylglutaryl-[acp] methyl ester => Glutaryl-[acp] methyl ester. Enoylglutaryl-[acp] methyl ester + NADPH + H+ <=> Glutaryl-[acp] methyl ester + NADP+ (R10118, EC 1.3.1.10). Catalysed by enoyl-[acyl-carrier protein] reductase I: fabI (QS257_14950).
* 3-Ketopimeloyl-[acp] methyl ester => 3-Hydroxypimeloyl-[acp] methyl ester. 3-Ketopimeloyl-[acp] methyl ester + NADPH + H+ <=> 3-Hydroxypimeloyl-[acp] methyl ester + NADP+ (R10120, EC 1.1.1.100). Catalysed by 3-oxoacyl-[acyl-carrier protein] reductase: QS257_13165, fabG.
* Enoylpimeloyl-[acp] methyl ester => Pimeloyl-[acyl-carrier protein] methyl ester. Enoylpimeloyl-[acp] methyl ester + NADPH + H+ <=> Pimeloyl-[acyl-carrier protein] methyl ester + NADP+ (R10122, EC 1.3.1.10). Catalysed by enoyl-[acyl-carrier protein] reductase I: fabI.
* 6,7-Dimethyl-8-(D-ribityl)lumazine => Riboflavin. 2 6,7-Dimethyl-8-(D-ribityl)lumazine <=> Riboflavin + 5-Amino-6-(1-D-ribitylamino)uracil (R00066, EC 2.5.1.9). Catalysed by riboflavin synthase: ribE (QS257_06070).
* 2-Methoxy-6-all-trans-polyprenyl-1,4-benzoquinol => 5-Methoxy-2-methyl-3-(all-trans-polyprenyl)benzene-1,4-diol. S-Adenosyl-L-methionine + 2-Methoxy-6-all-trans-polyprenyl-1,4-benzoquinol <=> S-Adenosyl-L-homocysteine + 5-Methoxy-2-methyl-3-(all-trans-polyprenyl)benzene-1,4-diol (R09737, EC 2.1.1.201). Catalysed by demethylmenaquinone methyltransferase / 2-methoxy-6-polyprenyl-1,4-benzoquinol methylase: QS257_10705.
* Cob(II)yrinate a,c diamide => Adenosyl cobyrinate a,c diamide. 2 ATP + 2 Cob(II)yrinate a,c diamide + [Reduced NADPH---hemoprotein reductase] <=> 2 Triphosphate + 2 Adenosyl cobyrinate a,c diamide + [Oxidized NADPH---hemoprotein reductase] (R12184, EC 2.5.1.17). Catalysed by cob(I)alamin adenosyltransferase: QS257_05715.
* Coproporphyrinogen III => Coproporphyrin III. Coproporphyrinogen III + 3 Oxygen <=> Coproporphyrin III + 3 Hydrogen peroxide (R04178, EC 1.3.3.15). Catalysed by protoporphyrinogen/coproporphyrinogen III oxidase: hemG.
* Coproporphyrin III => Fe-coproporphyrin III. Fe-coproporphyrin III + 2 H+ <=> Coproporphyrin III + Fe2+ (R11329, EC 4.99.1.9). Catalysed by protoporphyrin/coproporphyrin ferrochelatase: hemH.
* D-Fructose 6-phosphate => D-Mannose 6-phosphate. D-Mannose 6-phosphate <=> D-Fructose 6-phosphate (R00772, EC 5.3.1.8). Catalysed by mannose-6-phosphate isomerase: manA (QS257_17375).
* 6-(Hydroxymethyl)-7,8-dihydropterin => Dihydropteroate. 6-(Hydroxymethyl)-7,8-dihydropterin + 4-Aminobenzoate <=> Dihydropteroate + H2O (R03066, EC 2.5.1.15). Catalysed by dihydropteroate synthase: folP (QS257_00660).
* 6-Hydroxymethyl-7,8-dihydropterin diphosphate => Dihydropteroate. 6-Hydroxymethyl-7,8-dihydropterin diphosphate + 4-Aminobenzoate <=> Diphosphate + Dihydropteroate (R03067, EC 2.5.1.15). Catalysed by dihydropteroate synthase: folP.
* D-Glucose 1-phosphate => UDP-glucose. UTP + D-Glucose 1-phosphate <=> Diphosphate + UDP-glucose (R00289, EC 2.7.7.9). Catalysed by UTP--glucose-1-phosphate uridylyltransferase: galU (QS257_18750).
* UDP-glucose => UDP-glucuronate. UDP-glucose + H2O + 2 NAD+ <=> UDP-glucuronate + 2 NADH + 2 H+ (R00286, EC 1.1.1.22). Catalysed by UDPglucose 6-dehydrogenase: QS257_18755.
* 2-Dehydropantoate => (R)-Pantoate. (R)-Pantoate + NADP+ <=> 2-Dehydropantoate + NADPH + H+ (R02472, EC 1.1.1.169). Catalysed by 2-dehydropantoate 2-reductase: QS257_03065.
* Thiamine => Thiamin diphosphate. ATP + Thiamine <=> AMP + Thiamin diphosphate (R00619, EC 2.7.6.2). Catalysed by thiamine pyrophosphokinase: QS257_13735.
* L-Glutamine => Carbamoyl phosphate. 2 ATP + L-Glutamine + HCO3- + H2O <=> 2 ADP + Orthophosphate + L-Glutamate + Carbamoyl phosphate (R00575, EC 6.3.5.5). Catalysed by carbamoyl-phosphate synthase small subunit: QS257_13870.
* (S)-Dihydroorotate => Orotate. (S)-Dihydroorotate + NAD+ <=> Orotate + H+ + NADH (R01869, EC 1.3.1.14). Catalysed by dihydroorotate dehydrogenase (NAD+) catalytic subunit: QS257_13855.
* Orotate + 5-Phospho-alpha-D-ribose 1-diphosphate => Orotidine 5'-phosphate. Orotidine 5'-phosphate + Diphosphate <=> Orotate + 5-Phospho-alpha-D-ribose 1-diphosphate (R01870, EC 2.4.2.10). Catalysed by orotate phosphoribosyltransferase: pyrE (QS257_13845).
* 7,8-Diaminononanoate => Dethiobiotin. ATP + 7,8-Diaminononanoate + CO2 <=> ADP + Orthophosphate + Dethiobiotin (R03182, EC 6.3.3.3). Catalysed by dethiobiotin synthetase: bioD (QS257_02790).
* Pantothenate => D-4'-Phosphopantothenate. ATP + Pantothenate <=> ADP + D-4'-Phosphopantothenate (R03018, EC 2.7.1.33). Catalysed by type I pantothenate kinase: coaA (QS257_01185).
* Dephospho-CoA => CoA. ATP + Dephospho-CoA <=> ADP + CoA (R00130, EC 2.7.1.24). Catalysed by dephospho-CoA kinase: coaE (QS257_07570).
* 3-Aminopropanal => beta-Alanine. 3-Aminopropanal + NAD+ + H2O <=> beta-Alanine + NADH + H+ (R00904, EC 1.2.1.3). Catalysed by aldehyde dehydrogenase (NAD+): QS257_04110.
* 8-Amino-7-(carboxyamino)nonanoate => Dethiobiotin. 8-Amino-7-(carboxyamino)nonanoate + ATP <=> Dethiobiotin + ADP + Orthophosphate (R12934, EC 6.3.3.3). Catalysed by dethiobiotin synthetase: bioD.
* UDP <=> UTP. ATP + UDP <=> ADP + UTP (R00156, EC 2.7.4.6). Catalysed by nucleoside-diphosphate kinase: ndk.
* CTP <=> CDP. ATP + CDP <=> ADP + CTP (R00570, EC 2.7.4.6). Catalysed by nucleoside-diphosphate kinase: ndk.
* 5,10-Methylenetetrahydrofolate <=> 5,10-Methenyltetrahydrofolate. 5,10-Methylenetetrahydrofolate + NADP+ <=> 5,10-Methenyltetrahydrofolate + NADPH (R01220, EC 1.5.1.5). Catalysed by methylenetetrahydrofolate dehydrogenase (NADP+) / methenyltetrahydrofolate cyclohydrolase: folD (QS257_09550).
* 5,10-Methenyltetrahydrofolate <=> 10-Formyltetrahydrofolate. 5,10-Methenyltetrahydrofolate + H2O <=> 10-Formyltetrahydrofolate + H+ (R01655, EC 3.5.4.9). Catalysed by methylenetetrahydrofolate dehydrogenase (NADP+) / methenyltetrahydrofolate cyclohydrolase: folD.
* Dihydrolipoylprotein => Enzyme N6-(dihydrolipoyl)lysine. Dihydrolipoylprotein + Lipoyl-carrier protein E2 <=> Glycine cleavage system H + Enzyme N6-(dihydrolipoyl)lysine (R12432, EC 2.3.1.204). Catalysed by lipoyl-[GcvH]:protein N-lipoyltransferase: QS257_19390.
* D-Ribose 5-phosphate + D-Glyceraldehyde 3-phosphate + L-Glutamine => Pyridoxal phosphate. D-Ribose 5-phosphate + D-Glyceraldehyde 3-phosphate + L-Glutamine <=> Pyridoxal phosphate + L-Glutamate + 3 H2O + Orthophosphate (R10089, EC 4.3.3.6). Catalysed by pyridoxal 5'-phosphate synthase pdxT subunit: pdxT (QS257_00105).
* Heme O => Heme A. Heme O + H2O + 2 Acceptor <=> Heme A + 2 Reduced acceptor (R07412, EC 1.17.99.9). Catalysed by heme a synthase: QS257_14270.
* 4-Methyl-5-(2-phosphooxyethyl)thiazole + 4-Amino-5-hydroxymethyl-2-methylpyrimidine diphosphate => Thiamin monophosphate. 4-Amino-5-hydroxymethyl-2-methylpyrimidine diphosphate + 4-Methyl-5-(2-phosphooxyethyl)thiazole <=> Diphosphate + Thiamin monophosphate (R03223, EC 2.5.1.3). Catalysed by thiamine-phosphate pyrophosphorylase: thiE.
* 4-Amino-5-hydroxymethyl-2-methylpyrimidine => 4-Amino-2-methyl-5-(phosphooxymethyl)pyrimidine. ATP + 4-Amino-5-hydroxymethyl-2-methylpyrimidine <=> ADP + 4-Amino-2-methyl-5-(phosphooxymethyl)pyrimidine (R03471, EC 2.7.1.49). Catalysed by hydroxymethylpyrimidine/phosphomethylpyrimidine kinase: thiD.
* Cob(I)alamin => Cobamide coenzyme. ATP + Cob(I)alamin <=> Triphosphate + Cobamide coenzyme (R01492, EC 2.5.1.17). Catalysed by cob(I)alamin adenosyltransferase: QS257_05715.

Other genes on the map
* folK (QS257_00670): 2-amino-4-hydroxy-6-hydroxymethyldihydropteridine diphosphokinase [K00950; EC 2.7.6.3]
